One subsystem of 717960.3 (emmamglass/Bacterial_Pathogens_GENRE_Database), a genome-scale metabolic model of Faecalitalea cylindroides T2-87: 21 reactions and 32 genes.
The model file names no subsystems; reactions are grouped by the subsystem or pathway that their identifiers have in BiGG, VMH, KEGG or MetaCyc, so a group may be only a fragment of its pathway.
The model names genes by KEGG entries, such as ciu:G4D55_20365. These are probably homologs, not this organism's own genes.

reaction | equation | compartment | EC | gene rule | PMID
2-Phospho-D-glycerate 2,3-phosphomutase | 3-Phosphoglycerate ⇌ 2-Phospho-D-glycerate | cytosol | 5.4.2.1, 5.4.2.11, 5.4.2.12 | ciu:G4D55_20365 or fro:AALO17_20270 or ssah:HSISS4_00897 | -
14-3-2-protein | 2-Phospho-D-glycerate ⇌ H2O + Phosphoenolpyruvate | cytosol | 4.2.1.11 | fro:AALO17_07220 | -
ATP:pyruvate 2-O-phosphotransferase | ADP + Phosphoenolpyruvate + H+ ⇌ ATP + Pyruvate | cytosol | 2.7.1.40 | fro:AALO17_07530 | -
pyruvate synthase | CoA + Pyruvate + 2 Oxidizedferredoxin ⇌ CO2 + Acetyl-CoA + H+ + 2 Reducedferredoxin | cytosol | 1.2.7.-, 1.2.7.1 | euc:EC1_01630 | -
pyruvate dehydrogenase E1 component alpha subunit | Pyruvate + TPP + H+ → CO2 + 2-Hydroxyethyl-ThPP | cytosol | 1.2.4.1, 2.2.1.6, 4.1.1.1 | fro:AALO17_23770 or euc:EC1_15120 | -
Glucokinase | beta-D-Glucose + ATP ⇌ beta-D-Glucose 6-phosphate + ADP + H+ | cytosol | 2.7.1.1, 2.7.1.2 | myl:C3E77_01360 or rdp:RD2015_3675 | -
Salicin 6-phosphate glucohydrolase | Salicin-6P + H2O ⇌ Saligenin + beta-D-Glucose 6-phosphate | cytosol | 3.2.1.86 | jeh:EJN90_06830 or bacq:DOE78_21465 or euc:EC1_20120 or euc:EC1_13450 or ciu:G4D55_00565 | -
Arbutin 6-phosphate glucohydrolase | Arbutin-6P + H2O ⇌ Quinol + beta-D-Glucose 6-phosphate | cytosol | 3.2.1.86 | jeh:EJN90_06830 or bacq:DOE78_21465 or euc:EC1_20120 or euc:EC1_13450 or ciu:G4D55_00565 | -
Glucose-6-Phosphate Isomerase | D-glucose-6-phosphate ⇌ beta-D-Glucose 6-phosphate | cytosol | 5.1.3.15, 5.3.1.9 | euc:EC1_12320 or pmn:PMN2A_1173 or euc:EC1_01640 | -
Glucose-6-Phosphate Isomerase | beta-D-Glucose 6-phosphate ⇌ D-fructose-6-phosphate | cytosol | 5.3.1.9 | euc:EC1_12320 or euc:EC1_01640 | -
Alpha-D-Glucose-1-Phosphate Phosphohydrolase | Glucose-1-phosphate + H2O → Phosphate + ALPHA-D-GLUCOSE | cytosol | 3.1.3.10 | csr:Cspa_c22530 | -
ATP:alpha-D-glucose 6-phosphotransferase | ALPHA-D-GLUCOSE + ATP ⇌ 6-O-phosphonato-alpha-D-glucopyranose + ADP + H+ | cytosol | 2.7.1.1, 2.7.1.2 | myl:C3E77_01360 or rdp:RD2015_3675 | -
RXN-6182 | 6-O-phosphonato-alpha-D-glucopyranose ⇌ 6-O-phosphonato-beta-D-fructofuranose | cytosol | 5.3.1.9 | euc:EC1_12320 or euc:EC1_01640 | -
6-phosphofructokinase | 6-O-phosphonato-beta-D-fructofuranose + ATP ⇌ 1,6-di-O-phosphonato-beta-D-fructofuranose + ADP + H+ | cytosol | 2.7.1.11 | ciu:G4D55_08755 or fro:AALO17_07520 | -
1,6-Diphosphofructose aldolase | 1,6-di-O-phosphonato-beta-D-fructofuranose ⇌ Glycerone-phosphate + Glyceraldehyde3-phosphate | cytosol | 4.1.2.13 | aarg:Aargi30884_23850 | -
Triosephosphate Isomerase | Glyceraldehyde3-phosphate ⇌ Glycerone-phosphate | cytosol | 5.3.1.1 | euc:EC1_07560 | -
3-phosphoglyceraldehyde dehydrogenase | NAD + Phosphate + Glyceraldehyde3-phosphate ⇌ 1,3-Bisphospho-D-glycerate + NADH + H+ | cytosol | 1.2.1.12, 1.2.1.59 | mhg:MHY_27460 or euc:EC1_09190 | -
3-PGK | ATP + 3-Phosphoglycerate ⇌ ADP + 1,3-Bisphospho-D-glycerate | cytosol | 2.7.2.3 | euc:EC1_07570 | -
Phosphoglucomutase | Glucose-1-phosphate ⇌ D-glucose-6-phosphate | cytosol | 5.4.2.2, 5.4.2.5 | scou:SCORR_v1c07590 or euc:EC1_09150 or fro:AALO17_14070 | -
ALCOHOL-DEHYDROG-RXN | Ethanol + NAD ⇌ NADH + H+ + Acetaldehyde | cytosol | 1.1.1.1, 1.1.1.71 | euc:EC1_04010 or eel:EUBELI_01490 | -
Aldehyde Dehydrogenase, Putative (Aldh) | H2O + NAD + Acetaldehyde ⇌ Acetate + NADH + 2 H+ | cytosol | 1.2.1.3, 1.2.1.5 | euc:EC1_04020 | -

Genes: euc:EC1_07560, ciu:G4D55_20365, fro:AALO17_20270, ssah:HSISS4_00897, ciu:G4D55_08755, fro:AALO17_07520, myl:C3E77_01360, rdp:RD2015_3675, jeh:EJN90_06830, bacq:DOE78_21465, euc:EC1_20120, euc:EC1_13450, ciu:G4D55_00565, csr:Cspa_c22530, scou:SCORR_v1c07590, euc:EC1_09150, fro:AALO17_14070, mhg:MHY_27460, euc:EC1_09190, fro:AALO17_07220, euc:EC1_07570, euc:EC1_04010, eel:EUBELI_01490, euc:EC1_04020, aarg:Aargi30884_23850, euc:EC1_01630, fro:AALO17_07530, euc:EC1_12320, pmn:PMN2A_1173, euc:EC1_01640, fro:AALO17_23770, euc:EC1_15120

Subsystem: Glycolysis / Gluconeogenesis